erythro-tetrahydrobiopterin biosynthesis I in an organism or community that the file does not name
Subsystem of Fischerella-sp-NIES-3754 (paromita98/RECONSTRUCTION-OF-GENOME-SCALE-METABOLIC-MODEL), a genome-scale metabolic model of an organism or community that the file does not name. It holds 10 reactions and 1 gene.

1. GTP 7,8-8,9-dihydrolase (rxn00299_c0), EC 3.5.4.16
   H2O + GTP → 2 H+ + Formate + 7,8-Dihydroneopterin 3'-triphosphate  (cytosol)
   Genes: NZ_AP017305_1_698118_698618

2. formamidopyrimidine nucleoside triphosphate amidohydrolase (rxn03419_c0), EC 3.5.4.16
   H2O + Formamidopyrimidine nucleoside triphosphate ⇌ H+ + Formate + 2,5-Diaminopyrimidine nucleoside triphosphate  (cytosol)
   Genes: NZ_AP017305_1_698118_698618

3. 2,5-Diaminopyrimidine nucleoside triphosphate mutase (rxn03421_c0), EC 3.5.4.16
   2,5-Diaminopyrimidine nucleoside triphosphate ⇌ 2,5-Diamino-6-(5'-triphosphoryl-3',4'-trihydroxy-2'-oxopentyl)- amino-4-oxopyrimidine  (cytosol)
   Genes: NZ_AP017305_1_698118_698618

4. 2-Amino-4-hydroxy-6-(erythro-1,2,3-trihydroxypropyl) dihydropteridine triphosphate hydrolase (rxn03174_c0), EC 3.5.4.16
   2,5-Diamino-6-(5'-triphosphoryl-3',4'-trihydroxy-2'-oxopentyl)- amino-4-oxopyrimidine → H2O + 7,8-Dihydroneopterin 3'-triphosphate  (cytosol)
   Genes: NZ_AP017305_1_698118_698618

5. 2-amino-4-hydroxy-6-(erythro-1,2,3-trihydroxypropyl) dihydropteridine triphosphate lyase (rxn02986_c0), EC 4.2.3.12, 4.6.1.10
   7,8-Dihydroneopterin 3'-triphosphate ⇌ Triphosphate + 6-Pyruvoyltetrahydropterin  (cytosol)

6. 6-Lactoyl-5,6,7,8-tetrahydropterin:NADP+ 2'-oxidoreductase (rxn02985_c0), EC 1.1.1.153
   NADP + 6-Lactoyl-5,6,7,8-tetrahydropterin ⇌ H+ + NADPH + 6-Pyruvoyltetrahydropterin  (cytosol)

7. rxn11742 (rxn11742_c0), EC 1.1.1.153
   2 NADP + Tetrahydrobiopterin ⇌ 2 H+ + 2 NADPH + 6-Pyruvoyltetrahydropterin  (cytosol)

8. GTP 8,9-hydrolase (rxn00302_c0), EC 3.5.4.16
   H2O + GTP → H+ + Formamidopyrimidine nucleoside triphosphate  (cytosol)
   Genes: NZ_AP017305_1_698118_698618

9. Tetrahydrobiopterin:NADP+ oxidoreductase (rxn01324_c0), EC 1.1.1.153
   NADP + Tetrahydrobiopterin ⇌ H+ + NADPH + 6-Lactoyl-5,6,7,8-tetrahydropterin  (cytosol)

10. 7,8-Dihydrobiopterin:NADP+ oxidoreductase (rxn02132_c0), EC 1.1.1.153
   NADP + 7,8-Dihydrobiopterin ⇌ H+ + NADPH + Sepiapterin  (cytosol)